Pentose phosphate pathway in Saccharomyces cerevisiae
Subsystem of Saccharomyces_cerevisiae (Yeast-Species-GEMs, yeastGEM), a genome-scale metabolic model of Saccharomyces cerevisiae. It holds 20 reactions and 25 genes.

- D-fructose 1-phosphate <-> D-glyceraldehyde + dihydroxyacetone phosphate in the cytoplasm. D-fructose 1-phosphate D-glyceraldehyde-3-phosphate-lyase (EC 4.1.2.13), encoded by FBA1.
- D-fructose 1,6-bisphosphate <-> dihydroxyacetone phosphate + glyceraldehyde 3-phosphate in the cytoplasm. fructose-bisphosphate aldolase (EC 4.1.2.13), encoded by FBA1.
- sedoheptulose 1,7-bisphosphate <-> D-erythrose 4-phosphate + dihydroxyacetone phosphate in the cytoplasm. sedoheptulose 1,7-bisphosphate D-glyceraldehyde-3-phosphate-lyase (EC 4.1.2.13), encoded by FBA1.
- glyceraldehyde 3-phosphate + sedoheptulose 7-phosphate <-> D-erythrose 4-phosphate + D-fructose 6-phosphate in the cytoplasm. transaldolase (EC 2.2.1.2), encoded by NQM1 or TAL1.
- D-erythrose 4-phosphate + D-xylulose 5-phosphate <-> D-fructose 6-phosphate + glyceraldehyde 3-phosphate in the cytoplasm. transketolase 2 (EC 2.2.1.1), encoded by TKL2 or TKL1.
- D-glucose 6-phosphate <-> D-fructose 6-phosphate in the cytoplasm. glucose-6-phosphate isomerase (EC 5.3.1.9), encoded by PGI1.
- ATP + D-fructose 6-phosphate -> ADP + D-fructose 1,6-bisphosphate + H+ in the cytoplasm. phosphofructokinase (EC 2.7.1.11), encoded by PFK2 or (PFK1 and PFK2).
- D-fructose 1,6-bisphosphate + H2O -> D-fructose 6-phosphate + phosphate in the cytoplasm. fructose-bisphosphatase (EC 3.1.3.11), encoded by FBP1.
- D-xylulose 5-phosphate + ribose-5-phosphate <-> glyceraldehyde 3-phosphate + sedoheptulose 7-phosphate in the cytoplasm. transketolase 1 (EC 2.2.1.1), encoded by TKL2 or TKL1.
- ATP + sedoheptulose 7-phosphate -> ADP + H+ + sedoheptulose 1,7-bisphosphate in the cytoplasm. phosphofructokinase (s7p) (EC 2.7.1.11), encoded by PFK2 or (PFK1 and PFK2).
- 2-deoxy-D-ribose + ATP -> 2-deoxy-D-ribose 5-phosphate + ADP + H+ in the cytoplasm. deoxyribokinase (EC 2.7.1.15), encoded by RBK1.
- D-glucose 6-phosphate + NADP(+) -> 6-O-phosphono-D-glucono-1,5-lactone + H+ + NADPH in the cytoplasm. glucose 6-phosphate dehydrogenase (EC 1.1.1.49), encoded by ZWF1.
- 6-O-phosphono-D-glucono-1,5-lactone + H2O -> 6-phospho-D-gluconate + H+ in the cytoplasm. 6-phosphogluconolactonase (EC 3.1.1.31), encoded by SOL4 or SOL3.
- 6-phospho-D-gluconate + NADP(+) -> carbon dioxide + D-ribulose 5-phosphate + NADPH in the cytoplasm. phosphogluconate dehydrogenase (EC 1.1.1.44), encoded by GND2 or GND1.
- D-ribulose 5-phosphate <-> ribose-5-phosphate in the cytoplasm. ribose-5-phosphate isomerase (EC 5.3.1.6), encoded by RKI1.
- alpha-D-ribose 1-phosphate(2-) <-> ribose-5-phosphate in the cytoplasm. phosphopentomutase (EC 5.4.2.2, 5.4.2.7), encoded by PGM1 or PGM2 or PRM15.
- ATP + ribose-5-phosphate -> AMP + H+ + PRPP in the cytoplasm. phosphoribosylpyrophosphate synthetase (EC 2.7.6.1), encoded by (PRS1 and PRS2) or (PRS1 and PRS3) or (PRS1 and PRS4) or (PRS2 and PRS5) or (PRS4 and PRS5).
- D-ribulose 5-phosphate <-> D-xylulose 5-phosphate in the cytoplasm. ribulose 5-phosphate 3-epimerase (EC 5.1.3.1), encoded by RPE1.
- D-glucose 6-phosphate <-> D-glucose 1-phosphate in the cytoplasm. phosphoglucomutase (EC 5.4.2.2), encoded by PGM2 or PGM1.
- ATP + D-ribose -> ADP + H+ + ribose-5-phosphate in the cytoplasm. ribokinase (EC 2.7.1.15), encoded by RBK1.

Genes: SOL4, SOL3, FBA1, RBK1, FBP1, ZWF1, PGI1, PFK2, PFK1, PGM2, PGM1, GND2, GND1, PRM15, PRS1, PRS2, PRS3, PRS4, PRS5, RKI1, RPE1, NQM1, TAL1, TKL2, TKL1